iSyp821 (desmondlun/MOST): Other
Organism: an organism or community that the file does not name
10 reactions and 11 genes.

reaction | equation | compartment | EC | gene rule | PMID
ARSRD2: arsenate reductase (glutaredoxin) | Arsenate + 2 Reduced glutathione + 2 H+ → arsenite + Oxidized glutathione + H2O | cytosol | - | A0588 | -
ATPATF1: ATP adenylyltransferase | ADP + ATP + H+ → P1,P4-Bis(5'-adenosyl) tetraphosphate + Phosphate | cytosol | 2.7.7.53 | A2555 | -
ATPATF4: APS:ATP adenylyltransferase | Adenosine 5'-phosphosulfate + ATP → P1,P4-Bis(5'-adenosyl) tetraphosphate + Sulfate | cytosol | - | A2555 | -
DGC: Diguanylate Cyclase | 2 GTP → 3',5'-Cyclic diGMP + Diphosphate | cytosol | - | A2863 | -
EPPP: exopolyphosphatase | 2 H2O + Inorganic triphosphate → 2 H+ + 3 Phosphate | cytosol | - | A1401 | -
GSG3P: glucosylglycerol 3-phosphatase | 2-(beta-D-Glucosyl)-sn-glycerol 3-phosphate + H2O ⇌ 2-(beta-D-Glucosyl)-sn-glycerol + Phosphate | cytosol | - | A2841 | -
HTHBPD: 4a-hydroxytetrahydrobiopterin hydro-lyase | 4a-Hydroxytetrahydrobiopterin → H2O + Dihydrobiopterin | cytosol | - | A2812 | -
Mehler: Flavin dependent dioxygen reduction (NADP/NADPH) | 2 H+ + 2 Nicotinamide adenine dinucleotide phosphate - reduced + O2 → 2 H2O + 2 Nicotinamide adenine dinucleotide phosphate | cytosol | - | A1743 and A1321 | -
TDPGDH: dTDPglucose 4,6-hydro-lyase | dTDPglucose → H2O + dTDP-4-dehydro-6-deoxy-D-glucose | cytosol | 4.2.1.46 | A2339 | -
HGR: mercury(II) reductase | Hg2+ + Nicotinamide adenine dinucleotide phosphate - reduced ⇌ H+ + Mercury (uncharged) + Nicotinamide adenine dinucleotide phosphate | cytosol | - | A1295 or A1315 | -

Genes: A0588, A2555, A2863, A1401, A2841, A2812, A1743, A1321, A2339, A1295, A1315